One subsystem of AGORA2 Salmonella enterica subsp enterica serovar Agona str 53 F 08, a genome-scale metabolic model of Salmonella enterica subsp enterica serovar Agona str 53 F 08, version 2.01: 17 reactions and 23 genes.

1. 5aizc decarboxylase, EC 4.1.1.21
   5-amino-1-(5-phospho-D-ribosyl)imidazole-4-carboxylate + H+ -> 5-amino-1-(5-phospho-D-ribosyl)imidazole + CO2  (cytosol)
   Genes: (SA53_RS08575 and SA53_RS08580) or SA53_RS08575 or SA53_RS08580
   MetaNetX MNXR81638

2. 5-Hydroxyisourate amidohydrolase
   5-Hydroxyisourate + H2O <-> 5-Hydroxy-2-oxo-4-ureido-2,5-dihydro-1H-imidazole-5-carboxylate + H+  (cytosol)
   Genes: WP_000459942.1 or SA53_RS20310 or WP_000126601.1

3. Adenosine Deaminase, EC 3.5.4.4
   Adenosine + H2O + H+ -> Inosine + Ammonium  (cytosol)
   Genes: WP_000565565.1 or SA53_RS11410
   Rhea 24411; KEGG R01560; MetaNetX MNXR95432

4. Purine-Nucleoside Phosphorylase (Inosine), EC 2.4.2.1, 2.4.2.15
   Inosine + phosphate <-> Hypoxanthine + alpha-D-Ribose 1-phosphate  (cytosol)
   Genes: SA53_RS26515 or SA53_RS14190 or (WP_001119748.1 or WP_000224864.1)
   Rhea 27649; KEGG R01863; MetaNetX MNXR103347

5. Purine-Nucleoside Phosphorylase (Deoxyinosine), EC 2.4.2.1, 2.4.2.4
   Deoxyinosine + phosphate <-> 2-Deoxy-D-ribose 1-phosphate + Hypoxanthine  (cytosol)
   Genes: SA53_RS26515 or SA53_RS14190 or (WP_000224864.1 or WP_001119748.1)
   Rhea 27753; KEGG R02748; MetaNetX MNXR103348

6. Purine-Nucleoside Phosphorylase (Deoxyadenosine), EC 2.4.2.1
   2-deoxyadenosine + phosphate <-> 2-Deoxy-D-ribose 1-phosphate + Adenine  (cytosol)
   Genes: SA53_RS26515 or SA53_RS14190 or (WP_000224864.1 or WP_001119748.1)
   Rhea 27745; KEGG R02557; MetaNetX MNXR103344

7. Purine-Nucleoside Phosphorylase (Deoxyguanosine), EC 2.4.2.1, 2.4.2.4
   Deoxyguanosine + phosphate <-> 2-Deoxy-D-ribose 1-phosphate + Guanine  (cytosol)
   Genes: SA53_RS26515 or SA53_RS14190 or (WP_001119748.1 or WP_000224864.1)
   Rhea 27741; KEGG R01969; MetaNetX MNXR103346

8. Guanine Deaminase, EC 3.5.4.3
   Guanine + H2O + H+ -> Ammonium + Xanthine  (cytosol)
   Genes: SA53_RS11410 or WP_000565565.1
   Rhea 14668; KEGG R01676; MetaNetX MNXR100464

9. Xanthine phosphoribosyltransferase, reversible, EC 2.4.2.22, 2.4.2.8
   Diphosphate + Xanthosine 5-phosphate <-> 5-Phospho-alpha-D-ribose 1-diphosphate + Xanthine  (cytosol)
   Genes: SA53_RS24870 or SA53_RS24670 or WP_001292018.1
   MetaNetX MNXR70076

10. Purine-Nucleoside Phosphorylase (Guanosine), EC 2.4.2.1, 2.4.2.15
   Guanosine + phosphate <-> Guanine + alpha-D-Ribose 1-phosphate  (cytosol)
   Genes: SA53_RS26515 or SA53_RS14190 or (WP_000224864.1 or WP_001119748.1)
   Rhea 13236; KEGG R02147; MetaNetX MNXR103345

11. Purine nucleoside:orthophosphate ribosyltransferase
   Nebularine + phosphate <-> Purine + alpha-D-Ribose 1-phosphate  (cytosol)
   Genes: WP_000224864.1 or WP_001119748.1

12. adenosine hydrolase, EC 3.2.2.8
   Adenosine + H2O -> Adenine + D-ribose  (cytosol)
   Genes: SA53_RS26125
   MetaNetX MNXR68287

13. allantoinase, EC 3.5.2.5
   Allantoin + H2O -> allantoate + H+  (cytosol)
   Genes: SA53_RS08525
   MetaNetX MNXR81659

14. Allantoate amidinohydrolase, EC 3.5.3.4
   allantoate + H2O <-> (-)-Ureidoglycolate + Urea  (cytosol)
   Genes: WP_000195681.1
   MetaNetX MNXR665

15. ureidoglycolate dehydrogenase, EC 1.1.1.154
   NAD+ + (-)-Ureidoglycolate -> H+ + NADH + Oxalureate  (cytosol)
   Genes: (WP_000703929.1 or WP_000104231.1 or SA53_RS08550) or (WP_000104231.1 or SA53_RS08550 or WP_000703929.1)
   MetaNetX MNXR5296

16. (S)-urdglyc[c]:nad[c]P+ oxidoreductase, EC 1.1.1.154
   NADP+ + (-)-Ureidoglycolate <-> H+ + NADPH + Oxalureate  (cytosol)
   Genes: (WP_000104231.1 or SA53_RS08550 or WP_000703929.1) or (SA53_RS08550 or WP_000104231.1 or WP_000703929.1)
   MetaNetX MNXR6856

17. 5-Nucleotidase (IMP), EC 3.1.3.5, 3.1.3.99
   H2O + IMP -> Inosine + phosphate  (cytosol)
   Genes: SA53_RS26210 or SA53_RS08385 or SA53_RS22810
   Rhea 27721; KEGG R01126; MetaNetX MNXR102030

Genes: SA53_RS08575, SA53_RS08580, WP_000459942.1, SA53_RS20310, WP_000126601.1, WP_000565565.1, SA53_RS11410, SA53_RS26125, WP_000195681.1, SA53_RS08525, SA53_RS26210, SA53_RS08385, SA53_RS22810, WP_000224864.1, WP_001119748.1, SA53_RS26515, SA53_RS14190, WP_000703929.1, WP_000104231.1, SA53_RS08550, SA53_RS24870, SA53_RS24670, WP_001292018.1

Subsystem: Purine catabolism